N-glycan degradation in Bacillus cereus MC118
Subsystem of AGORA2 Bacillus cereus MC118, a genome-scale metabolic model of Bacillus cereus MC118, version 2.01. It holds 4 reactions and 4 genes.

1. CMP-N-acetylneuraminate:alpha-N-acetylneuraminyl-2,3-beta-D-galactoside alpha-2,8-N-acetylneuraminyltransferase (ANANBGANANT)
   CMP-N-acetyl-beta-neuraminate(2-) + alpha-N-acetylneuraminosyl-(2->3)-beta-D-galactosyl-(1->4)-beta-D-glucosylceramide(1-) <-> CMP + GD3 + proton  (cytosol)
   Genes: II1_RS00035

2. CMP-N-acetylneuraminate:alpha-N-acetylneuraminyl-2,3-beta-D-galactoside alpha-2,8-N-acetylneuraminyltransferase (ANANGAANT)
   alpha-N-Acetylneuraminyl-2,3-beta-D-galactosyl-R + CMP-N-acetyl-beta-neuraminate(2-) <-> alpha-N-Acetylneuraminyl-2,8-alpha-N-acetylneuraminyl-2,3-beta-D- galactosyl-R + CMP + proton  (cytosol)
   Genes: II1_RS00035

3. Acylneuraminyl hydrolase (ANH)
   N-acetylneuraminate + GT1b <-> GQ1 + Water  (cytosol)
   Genes: II1_RS23895 or II1_RS23080 or II1_RS26820

4. Acylneuraminyl hydrolase (ANMNLH)
   N-acetylneuraminate + D-galactosyl-N-acylsphingosine + proton <-> N-Acetylneuraminyl-Galactosylceramide + Water  (cytosol)
   Genes: II1_RS23080 or II1_RS26820 or II1_RS23895